One subsystem of GCA_003479805.1 (dienerlab/2026_strain_course), a genome-scale metabolic model of an organism or community that the file does not name: 12 reactions and 2 genes.

1. methionine aminotransferase, EC 2.6.1.1, 2.6.1.57, 2.6.1.5, 2.6.1.27
   L-Tyrosine + 4-methylthio 2-oxobutyrate ⇌ L-Methionine + p-hydroxyphenylpyruvate  (cytosol)
   Genes: QUHV01000001_1_231 or QUHV01000001_1_54

2. 2-keto-4-methylthiobutyrate transamination, EC 2.6.1.1, 2.6.1.57, 2.6.1.27
   L-Glutamate + 4-methylthio 2-oxobutyrate ⇌ 2-Oxoglutarate + L-Methionine  (cytosol)
   Genes: QUHV01000001_1_231 or QUHV01000001_1_54

3. L-Aspartate:2-oxoglutarate aminotransferase, EC 2.6.1.1, 2.6.1.57, 2.6.1.27
   2-Oxoglutarate + L-Aspartate ⇌ L-Glutamate + Oxaloacetate  (cytosol)
   Genes: QUHV01000001_1_231 or QUHV01000001_1_54

4. L-Tryptophan:2-oxoglutarate aminotransferase, EC 2.6.1.1, 2.6.1.57, 2.6.1.27
   2-Oxoglutarate + L-Tryptophan ⇌ L-Glutamate + Indolepyruvate  (cytosol)
   Genes: QUHV01000001_1_231 or QUHV01000001_1_54

5. L-Phenylalanine:2-oxoglutarate aminotransferase, EC 2.6.1.1, 2.6.1.57, 2.6.1.27
   2-Oxoglutarate + L-Phenylalanine ⇌ L-Glutamate + Phenylpyruvate  (cytosol)
   Genes: QUHV01000001_1_231 or QUHV01000001_1_54

6. L-Tyrosine:2-oxoglutarate aminotransferase, EC 2.6.1.1, 2.6.1.57, 2.6.1.27
   2-Oxoglutarate + L-Tyrosine ⇌ L-Glutamate + p-hydroxyphenylpyruvate  (cytosol)
   Genes: QUHV01000001_1_231 or QUHV01000001_1_54

7. L-Cysteine:2-oxoglutarate aminotransferase, EC 2.6.1.1, 2.6.1.57, 2.6.1.27
   2-Oxoglutarate + L-Cysteine ⇌ L-Glutamate + Mercaptopyruvate  (cytosol)
   Genes: QUHV01000001_1_231 or QUHV01000001_1_54

8. L-Cysteate:2-oxoglutarate aminotransferase, EC 2.6.1.1, 2.6.1.57, 2.6.1.27
   2-Oxoglutarate + L-Cysteate ⇌ L-Glutamate + 3-Sulfopyruvate  (cytosol)
   Genes: QUHV01000001_1_231 or QUHV01000001_1_54

9. 3-Sulfino-L-alanine:2-oxoglutarate aminotransferase, EC 2.6.1.1, 2.6.1.57, 2.6.1.27
   2-Oxoglutarate + 3-Sulfinoalanine ⇌ L-Glutamate + 3-Sulfinopyruvate  (cytosol)
   Genes: QUHV01000001_1_231 or QUHV01000001_1_54

10. 5-Hydroxy-L-tryptophan:2-oxoglutarate aminotransferase, EC 2.6.1.1, 2.6.1.57, 2.6.1.27
   2-Oxoglutarate + 5-Hydroxy-L-tryptophan ⇌ L-Glutamate + 5-Hydroxyindolepyruvate  (cytosol)
   Genes: QUHV01000001_1_231 or QUHV01000001_1_54

11. L-erythro-4-Hydroxyglutamate:2-oxoglutarate aminotransferase, EC 2.6.1.1, 2.6.1.57, 2.6.1.27
   2-Oxoglutarate + (2S,4R)-2-amino-4-hydroxypentanedioate ⇌ L-Glutamate + (2R)-2-hydroxy-4-oxopentanedioate  (cytosol)
   Genes: QUHV01000001_1_231 or QUHV01000001_1_54

12. L-arogenate:2-oxoglutarate aminotransferase, EC 2.6.1.1, 2.6.1.57, 2.6.1.27
   Oxaloacetate + Pretyrosine ⇌ L-Aspartate + Prephenate  (cytosol)
   Genes: QUHV01000001_1_231 or QUHV01000001_1_54

Subsystem: L-tyrosine degradation II